Pathway: Microbial metabolism in diverse environments - Bacillus thuringiensis HD-771 (part 1 of 2)
KEGG pathway bti01120
Organism: Bacillus thuringiensis HD-771 (Prokaryotes > Bacteria > Bacilli > Bacillus)
Genes are placed on KEGG's reference pathway by orthology. The organism may not use every step.
Class: Pathway map

## Pentose phosphate pathway (Pentose phosphate cycle) (module M00004, complete in this genome)
(1) beta-D-Glucose 6-phosphate <=> D-Glucono-1,5-lactone 6-phosphate. beta-D-Glucose 6-phosphate + NADP+ <=> D-Glucono-1,5-lactone 6-phosphate + NADPH + H+ (R02736, EC 1.1.1.363, 1.1.1.49). Catalysed by glucose-6-phosphate 1-dehydrogenase: BTG_02605. Alternatively: beta-D-Glucose 6-phosphate + NAD+ <=> D-Glucono-1,5-lactone 6-phosphate + NADH + H+ (R10907, EC 1.1.1.363). Catalysed by glucose-6-phosphate 1-dehydrogenase: BTG_02605.
(2) D-Glucono-1,5-lactone 6-phosphate <=> 6-Phospho-D-gluconate. D-Glucono-1,5-lactone 6-phosphate + H2O <=> 6-Phospho-D-gluconate (R02035, EC 3.1.1.31). Catalysed by 6-phosphogluconolactonase: BTG_02630.
(3) 6-Phospho-D-gluconate <=> D-Ribulose 5-phosphate. 6-Phospho-D-gluconate + NADP+ <=> D-Ribulose 5-phosphate + CO2 + NADPH + H+ (R01528, EC 1.1.1.44). Catalysed by 6-phosphogluconate dehydrogenase: BTG_02615, BTG_08745. Alternatively: 6-Phospho-D-gluconate + NAD+ <=> D-Ribulose 5-phosphate + CO2 + NADH + H+ (R10221, EC 1.1.1.343). Catalysed by 6-phosphogluconate dehydrogenase: BTG_02615, BTG_08745.
(4) D-Ribulose 5-phosphate <=> D-Xylulose 5-phosphate (R01529, EC 5.1.3.1). Catalysed by ribulose-phosphate 3-epimerase: BTG_30480.
(5) From the product of step 3: D-Ribulose 5-phosphate <=> D-Ribose 5-phosphate. D-Ribose 5-phosphate <=> D-Ribulose 5-phosphate (R01056, EC 5.3.1.6). Catalysed by ribose 5-phosphate isomerase A: BTG_05420; ribose 5-phosphate isomerase B: BTG_21805.
(6) D-Ribose 5-phosphate + D-Xylulose 5-phosphate <=> Sedoheptulose 7-phosphate + D-Glyceraldehyde 3-phosphate. Sedoheptulose 7-phosphate + D-Glyceraldehyde 3-phosphate <=> D-Ribose 5-phosphate + D-Xylulose 5-phosphate (R01641, EC 2.2.1.1). Catalysed by transketolase: BTG_00945, BTG_02610.
(7) Sedoheptulose 7-phosphate + D-Glyceraldehyde 3-phosphate <=> D-Erythrose 4-phosphate + D-Fructose 6-phosphate (R08575, EC 2.2.1.2). Catalysed by transaldolase: BTG_02620, BTG_17810.
(8) D-Erythrose 4-phosphate + D-Xylulose 5-phosphate <=> D-Fructose 6-phosphate + D-Glyceraldehyde 3-phosphate. D-Fructose 6-phosphate + D-Glyceraldehyde 3-phosphate <=> D-Erythrose 4-phosphate + D-Xylulose 5-phosphate (R01067, EC 2.2.1.1). Catalysed by transketolase: BTG_00945, BTG_02610.
(9) D-Fructose 6-phosphate <=> alpha-D-Glucose 6-phosphate. alpha-D-Glucose 6-phosphate <=> D-Fructose 6-phosphate (R13199, EC 5.3.1.9). Catalysed by glucose-6-phosphate isomerase: pgi (BTG_24395).
(10) alpha-D-Glucose 6-phosphate <=> beta-D-Glucose 6-phosphate (R02739, EC 5.3.1.9). Catalysed by glucose-6-phosphate isomerase: pgi.

## Methylcitrate cycle (module M00982, complete in this genome)
(1) Oxaloacetate + Propanoyl-CoA <=> 2-Methylcitrate. 2-Methylcitrate + CoA <=> Propanoyl-CoA + Oxaloacetate + H2O (R00931, EC 2.3.3.5). Catalysed by 2-methylcitrate synthase: BTG_25890.
(2) 2-Methylcitrate <=> 2-Methyl-trans-aconitate. Reaction R11263. No gene is listed for this step.
(3) 2-Methyl-trans-aconitate <=> (Z)-But-2-ene-1,2,3-tricarboxylate. Reaction R11264. No gene is listed for this step.
- Alternative to steps 2-3: 2-Methylcitrate <=> (Z)-But-2-ene-1,2,3-tricarboxylate. 2-Methylcitrate <=> (Z)-But-2-ene-1,2,3-tricarboxylate + H2O (R04424, EC 4.2.1.79). Catalysed by 2-methylcitrate dehydratase: prpD (BTG_08400).
(4) (Z)-But-2-ene-1,2,3-tricarboxylate <=> (2S,3R)-3-Hydroxybutane-1,2,3-tricarboxylate. (2S,3R)-3-Hydroxybutane-1,2,3-tricarboxylate <=> (Z)-But-2-ene-1,2,3-tricarboxylate + H2O (R04425, EC 4.2.1.99). Catalysed by aconitate hydratase A / 2-methylisocitrate dehydratase: BTG_01280.
(5) (2S,3R)-3-Hydroxybutane-1,2,3-tricarboxylate <=> Succinate. (2S,3R)-3-Hydroxybutane-1,2,3-tricarboxylate <=> Pyruvate + Succinate (R00409, EC 4.1.3.30). Catalysed by isocitrate/methylisocitrate lyase: BTG_15380; methylisocitrate lyase: BTG_08395.
(6) Succinate <=> Fumarate. Quinone + Succinate <=> Hydroquinone + Fumarate (R02164, EC 1.3.5.1). Catalysed by succinate dehydrogenase flavoprotein subunit: sdhA (BTG_26295); succinate dehydrogenase iron-sulfur subunit: sdhB (BTG_26300); succinate dehydrogenase cytochrome b subunit: BTG_26290.
(7) Fumarate <=> (S)-Malate. (S)-Malate <=> Fumarate + H2O (R01082, EC 4.2.1.2). Catalysed by fumarate hydratase, class I: BTG_18745; fumarate hydratase, class II: fumC (BTG_12150).
(8) (S)-Malate <=> Oxaloacetate. (S)-Malate + NAD+ <=> Oxaloacetate + NADH + H+ (R00342, EC 1.1.1.37). Catalysed by malate dehydrogenase: BTG_25900. Alternatively: (S)-Malate + Quinone <=> Oxaloacetate + Hydroquinone (R00361, EC 1.1.5.4). Catalysed by malate dehydrogenase (quinone): BTG_04540.

## Phosphate acetyltransferase-acetate kinase pathway, acetyl-CoA => acetate (module M00579, complete in this genome)
(1) Acetyl-CoA <=> Acetyl phosphate. Acetyl-CoA + Orthophosphate <=> CoA + Acetyl phosphate (R00230, EC 2.3.1.8). Catalysed by phosphate acetyltransferase: eutD (BTG_21450).
(2) Acetyl phosphate <=> Acetate. ATP + Acetate <=> ADP + Acetyl phosphate (R00315, EC 2.7.2.1). Catalysed by acetate kinase: BTG_25675.

## Reductive pentose phosphate cycle (Calvin cycle) (module M00165, partly present)
(1) CO2 + D-Ribulose 1,5-bisphosphate <=> 3-Phospho-D-glycerate. Reaction R00024. No gene is listed for this step.
(2) 3-Phospho-D-glycerate <=> 3-Phospho-D-glyceroyl phosphate. ATP + 3-Phospho-D-glycerate <=> ADP + 3-Phospho-D-glyceroyl phosphate (R01512, EC 2.7.2.3). Catalysed by phosphoglycerate kinase: pgk (BTG_23045).
(3) 3-Phospho-D-glyceroyl phosphate <=> D-Glyceraldehyde 3-phosphate. D-Glyceraldehyde 3-phosphate + Orthophosphate + NAD+ <=> 3-Phospho-D-glyceroyl phosphate + NADH + H+ (R01061, EC 1.2.1.12, 1.2.1.59). Catalysed by glyceraldehyde 3-phosphate dehydrogenase (phosphorylating): BTG_23040; glyceraldehyde-3-phosphate dehydrogenase (NAD(P)+) (phosphorylating): BTG_25950. Alternatively: D-Glyceraldehyde 3-phosphate + Orthophosphate + NADP+ <=> 3-Phospho-D-glyceroyl phosphate + NADPH + H+ (R01063, EC 1.2.1.59). Catalysed by glyceraldehyde-3-phosphate dehydrogenase (NAD(P)+) (phosphorylating): BTG_25950.
(4) D-Glyceraldehyde 3-phosphate <=> Glycerone phosphate (R01015, EC 5.3.1.1). Catalysed by triosephosphate isomerase (TIM): tpiA (BTG_23050).
(5) D-Glyceraldehyde 3-phosphate + Glycerone phosphate <=> D-Fructose 1,6-bisphosphate. D-Fructose 1,6-bisphosphate <=> Glycerone phosphate + D-Glyceraldehyde 3-phosphate (R01068, EC 4.1.2.13). Catalysed by fructose-bisphosphate aldolase, class II: BTG_21705.
(6) D-Fructose 1,6-bisphosphate <=> D-Fructose 6-phosphate. D-Fructose 1,6-bisphosphate + H2O <=> D-Fructose 6-phosphate + Orthophosphate (R00762, EC 3.1.3.11). Catalysed by fructose-1,6-bisphosphatase II: glpX (BTG_21720), BTG_24030.
(7) D-Fructose 6-phosphate + D-Glyceraldehyde 3-phosphate <=> D-Erythrose 4-phosphate + D-Xylulose 5-phosphate. Reaction R01067 (BTG_00945, BTG_02610), as in step 8 of module M00004.
(8) D-Erythrose 4-phosphate + Glycerone phosphate <=> Sedoheptulose 1,7-bisphosphate. Sedoheptulose 1,7-bisphosphate <=> Glycerone phosphate + D-Erythrose 4-phosphate (R01829, EC 4.1.2.13). Catalysed by fructose-bisphosphate aldolase, class II: BTG_21705.
(9) From the product of step 7: D-Erythrose 4-phosphate + D-Fructose 6-phosphate <=> Sedoheptulose 7-phosphate + D-Glyceraldehyde 3-phosphate. Reaction R08575 (BTG_02620, BTG_17810), as in step 7 of module M00004.
(10) From the product of step 8: Sedoheptulose 1,7-bisphosphate <=> Sedoheptulose 7-phosphate. Reaction R01845. No gene is listed for this step.
(11) Sedoheptulose 7-phosphate + D-Glyceraldehyde 3-phosphate <=> D-Ribose 5-phosphate + D-Xylulose 5-phosphate. Reaction R01641 (BTG_00945, BTG_02610), as in step 6 of module M00004.
(12) D-Ribose 5-phosphate <=> D-Ribulose 5-phosphate. Reaction R01056 (BTG_05420, BTG_21805), as in step 5 of module M00004.
(13) From the product of step 11: D-Xylulose 5-phosphate <=> D-Ribulose 5-phosphate. Reaction R01529 (BTG_30480), as in step 4 of module M00004.
(14) D-Ribulose 5-phosphate <=> D-Ribulose 1,5-bisphosphate. Reaction R01523. No gene is listed for this step.

## Reductive citrate cycle (Arnon-Buchanan cycle) (module M00173, partly present)
(1) Acetyl-CoA <=> Pyruvate. 2 Reduced ferredoxin + Acetyl-CoA + CO2 + 2 H+ <=> 2 Oxidized ferredoxin + Pyruvate + CoA (R01196, EC 1.2.7.11). Catalysed by 2-oxoglutarate/2-oxoacid ferredoxin oxidoreductase subunit alpha: BTG_00370; 2-oxoglutarate/2-oxoacid ferredoxin oxidoreductase subunit beta: BTG_00375.
(2) Pyruvate <=> Phosphoenolpyruvate. Reaction R00199 or R00206. No gene is listed for this step.
(3) Phosphoenolpyruvate <=> Oxaloacetate. Reaction R00345. No gene is listed for this step.
- Alternative to steps 2-3: Pyruvate <=> Oxaloacetate. ATP + Pyruvate + HCO3- <=> ADP + Orthophosphate + Oxaloacetate (R00344, EC 6.4.1.1). Catalysed by pyruvate carboxylase: BTG_29695.
(4) Oxaloacetate <=> (S)-Malate. Reaction R00342 (BTG_25900), as in step 8 of module M00982.
(5) (S)-Malate <=> Fumarate. Reaction R01082 (BTG_18745, fumC), as in step 7 of module M00982.
(6) Fumarate <=> Succinate. Reaction R02164 (sdhA, sdhB, BTG_26290), as in step 6 of module M00982.
(7) Succinate <=> Succinyl-CoA. ATP + Succinate + CoA <=> ADP + Orthophosphate + Succinyl-CoA (R00405, EC 6.2.1.5). Catalysed by succinyl-CoA synthetase alpha subunit: BTG_00075; succinyl-CoA synthetase beta subunit: sucC (BTG_00070).
(8) Succinyl-CoA <=> 2-Oxoglutarate. 2 Reduced ferredoxin + Succinyl-CoA + CO2 + 2 H+ <=> 2 Oxidized ferredoxin + 2-Oxoglutarate + CoA (R01197, EC 1.2.7.11, 1.2.7.3). Catalysed by 2-oxoglutarate/2-oxoacid ferredoxin oxidoreductase subunit alpha: BTG_00370; 2-oxoglutarate/2-oxoacid ferredoxin oxidoreductase subunit beta: BTG_00375.
(9) 2-Oxoglutarate <=> Isocitrate. Isocitrate + NADP+ <=> 2-Oxoglutarate + CO2 + NADPH + H+ (R00267, EC 1.1.1.42). Catalysed by isocitrate dehydrogenase: BTG_25895.
(10) Isocitrate <=> cis-Aconitate. Isocitrate <=> cis-Aconitate + H2O (R01900, EC 4.2.1.3). Catalysed by aconitate hydratase: BTG_01280.
(11) cis-Aconitate <=> Citrate. Citrate <=> cis-Aconitate + H2O (R01325, EC 4.2.1.3). Catalysed by aconitate hydratase: BTG_01280.
(12) Citrate <=> (3S)-Citryl-CoA. Reaction R01322. No gene is listed for this step.
(13) (3S)-Citryl-CoA <=> Oxaloacetate + Acetyl-CoA. Reaction R00354. No gene is listed for this step.

## Assimilatory sulfate reduction, sulfate => H2S (module M00176, partly present)
(1) Sulfate <=> Adenylyl sulfate. ATP + Sulfate <=> Diphosphate + Adenylyl sulfate (R00529, EC 2.7.7.4). Catalysed by sulfate adenylyltransferase: sat (BTG_13630).
(2) Adenylyl sulfate <=> 3'-Phosphoadenylyl sulfate. ATP + Adenylyl sulfate <=> ADP + 3'-Phosphoadenylyl sulfate (R00509, EC 2.7.1.25). Catalysed by adenylylsulfate kinase: BTG_13625.
(3) 3'-Phosphoadenylyl sulfate <=> Sulfite. Thioredoxin + 3'-Phosphoadenylyl sulfate <=> Thioredoxin disulfide + Sulfite + Adenosine 3',5'-bisphosphate (R02021, EC 1.8.4.8). Catalysed by phosphoadenosine phosphosulfate reductase: BTG_13635.
(4) Sulfite <=> Hydrogen sulfide. Hydrogen sulfide + 3 NADP+ + 3 H2O <=> Sulfite + 3 NADPH + 3 H+ (R00858, EC 1.8.1.2). Catalysed by sulfite reductase (NADPH) flavoprotein alpha-component: BTG_25095.

## Assimilatory nitrate reduction, nitrate => ammonia (module M00531, partly present)
(1) Nitrate <=> Nitrite. Nitrite + Acceptor + H2O <=> Nitrate + Reduced acceptor (R00798, EC 1.7.99.-). Catalysed by nitrate reductase / nitrite oxidoreductase, alpha subunit: narG (BTG_09295); nitrate reductase / nitrite oxidoreductase, beta subunit: narH (BTG_09290); nitrate reductase gamma subunit: BTG_09280.
(2) Nitrite <=> Ammonia. Ammonia + 2 H2O + 6 Oxidized ferredoxin <=> Nitrite + 6 Reduced ferredoxin + 6 H+ (R00790, EC 1.7.7.1). Catalysed by ferredoxin-nitrite reductase: BTG_13620. Alternatively: Ammonia + 3 NAD+ + 2 H2O <=> Nitrite + 3 NADH + 3 H+ (R00787, EC 1.7.1.4). Catalysed by nitrite reductase [NAD(P)H] small subunit: BTG_09210; nitrite reductase [NAD(P)H] large subunit: BTG_09205. Alternatively: Ammonia + 3 NADP+ + 2 H2O <=> Nitrite + 3 NADPH + 3 H+ (R00789, EC 1.7.1.4). Catalysed by nitrite reductase [NAD(P)H] small subunit: BTG_09210; nitrite reductase [NAD(P)H] large subunit: BTG_09205.

## Further reactions
- Acetyl-CoA <=> Malonyl-CoA. ATP + Acetyl-CoA + HCO3- <=> ADP + Orthophosphate + Malonyl-CoA (R00742, EC 6.4.1.2). Catalysed by acetyl-CoA carboxylase, biotin carboxylase subunit: BTG_07015, BTG_28475; acetyl-CoA carboxylase carboxyl transferase subunit alpha: BTG_25860; acetyl-CoA carboxylase carboxyl transferase subunit beta: BTG_25855; acetyl-CoA carboxylase biotin carboxyl carrier protein: BTG_07010, BTG_28470.
- Propenoyl-CoA <=> Propanoyl-CoA. Propanoyl-CoA + NADP+ <=> Propenoyl-CoA + NADPH + H+ (R00919, EC 1.3.1.-). Catalysed by acrylyl-CoA reductase (NADPH): BTG_17260.
- (S)-Methylmalonyl-CoA <=> (R)-Methylmalonyl-CoA. (R)-Methylmalonyl-CoA <=> (S)-Methylmalonyl-CoA (R02765, EC 5.1.99.1). Catalysed by methylmalonyl-CoA/ethylmalonyl-CoA epimerase: BTG_10825.
- Crotonoyl-CoA <=> (S)-3-Hydroxybutanoyl-CoA. (S)-3-Hydroxybutanoyl-CoA <=> Crotonoyl-CoA + H2O (R03026, EC 4.2.1.17). Catalysed by enoyl-CoA hydratase: BTG_26260.
- (S)-3-Hydroxybutanoyl-CoA <=> Acetoacetyl-CoA. (S)-3-Hydroxybutanoyl-CoA + NAD+ <=> Acetoacetyl-CoA + NADH + H+ (R01975, EC 1.1.1.35). Catalysed by 3-hydroxyacyl-CoA dehydrogenase: BTG_23570.
- Acetoacetyl-CoA <=> Acetyl-CoA. 2 Acetyl-CoA <=> CoA + Acetoacetyl-CoA (R00238, EC 2.3.1.16, 2.3.1.9). Catalysed by acetyl-CoA C-acetyltransferase: BTG_01225, BTG_21655, BTG_29305; acetyl-CoA acyltransferase: BTG_23575.
- Catechol <=> 2-Hydroxymuconate semialdehyde. Catechol + Oxygen <=> 2-Hydroxymuconate semialdehyde (R00816, EC 1.13.11.2). Catalysed by catechol 2,3-dioxygenase: BTG_01780, BTG_27285.
- 2-Hydroxymuconate <=> gamma-Oxalocrotonate (R03966, EC 5.3.2.6). Catalysed by 4-oxalocrotonate tautomerase: BTG_21495.
- Acetaldehyde <=> Acetyl-CoA. Acetaldehyde + CoA + NAD+ <=> Acetyl-CoA + NADH + H+ (R00228, EC 1.2.1.10). Catalysed by acetaldehyde dehydrogenase / alcohol dehydrogenase: BTG_27220.
- 4-Methylcatechol <=> 2-Hydroxy-5-methyl-cis,cis-muconic semialdehyde. 4-Methylcatechol + Oxygen <=> 2-Hydroxy-5-methyl-cis,cis-muconic semialdehyde (R05295, EC 1.13.11.2). Catalysed by catechol 2,3-dioxygenase: BTG_01780, BTG_27285.
- 2-Hydroxy-5-methyl-cis,cis-muconate <=> 2-Oxo-5-methyl-cis-muconate (R05389, EC 5.3.2.6). Catalysed by 4-oxalocrotonate tautomerase: BTG_21495.
- Acetoacetyl-CoA <=> (R)-3-Hydroxybutanoyl-CoA. (R)-3-Hydroxybutanoyl-CoA + NADP+ <=> Acetoacetyl-CoA + NADPH + H+ (R01977, EC 1.1.1.36). Catalysed by acetoacetyl-CoA reductase: BTG_14160.
- (R)-3-Hydroxybutanoyl-CoA <=> Crotonoyl-CoA. (R)-3-Hydroxybutanoyl-CoA <=> Crotonoyl-CoA + H2O (R03027, EC 4.2.1.55). Catalysed by 3-hydroxybutyryl-CoA dehydratase: BTG_14180.
- (2S)-Ethylmalonyl-CoA <=> (2R)-Ethylmalonyl-CoA (R09979, EC 5.1.99.1). Catalysed by methylmalonyl-CoA/ethylmalonyl-CoA epimerase: BTG_10825.
- Oxaloacetate + Acetyl-CoA <=> Citrate. Citrate + CoA <=> Acetyl-CoA + H2O + Oxaloacetate (R00351, EC 2.3.3.1, 2.3.3.5). Catalysed by citrate synthase: BTG_08405, BTG_25890.
- Isocitrate <=> Oxalosuccinate. Isocitrate + NADP+ <=> Oxalosuccinate + NADPH + H+ (R01899, EC 1.1.1.42). Catalysed by isocitrate dehydrogenase: BTG_25895.
- Oxalosuccinate <=> 2-Oxoglutarate. Oxalosuccinate <=> 2-Oxoglutarate + CO2 (R00268, EC 1.1.1.42). Catalysed by isocitrate dehydrogenase: BTG_25895.
- 2-Oxoglutarate <=> L-Glutamate. L-Glutamate + NADP+ + H2O <=> 2-Oxoglutarate + Ammonia + NADPH + H+ (R00248, EC 1.4.1.13). Catalysed by glutamate synthase (NADPH) large chain: BTG_18520.
- 5-Aminopentanoate <=> 5-Oxopentanoate. 5-Aminopentanoate + 2-Oxoglutarate <=> 5-Oxopentanoate + L-Glutamate (R02274, EC 2.6.1.48). Catalysed by 4-aminobutyrate aminotransferase / (S)-3-amino-2-methylpropionate transaminase / 5-aminovalerate transaminase: BTG_19320.
- 5-Oxopentanoate <=> Glutarate. 5-Oxopentanoate + NAD+ + H2O <=> Glutarate + NADH + H+ (R02401, EC 1.2.1.20). Catalysed by succinate-semialdehyde dehydrogenase / glutarate-semialdehyde dehydrogenase: BTG_19310.
- L-Lysine <=> D-Lysine (R00460, EC 5.1.1.10). Catalysed by amino-acid racemase: BTG_09005, BTG_25100.
- Glycine <=> L-Serine. 5,10-Methylenetetrahydrofolate + Glycine + H2O <=> Tetrahydrofolate + L-Serine (R00945, EC 2.1.2.1). Catalysed by glycine hydroxymethyltransferase: glyA (BTG_21815).
- Hydroxypyruvate <=> D-Glycerate. D-Glycerate + NAD+ <=> Hydroxypyruvate + NADH + H+ (R01388, EC 1.1.1.81). Catalysed by glyoxylate/hydroxypyruvate/2-ketogluconate reductase: BTG_24370.
- D-Glycerate <=> 2-Phospho-D-glycerate. D-Glycerate + ATP <=> 2-Phospho-D-glycerate + ADP (R08572, EC 2.7.1.165). Catalysed by glycerate 2-kinase: BTG_20140.
- 2-Phospho-D-glycerate <=> Phosphoenolpyruvate. 2-Phospho-D-glycerate <=> Phosphoenolpyruvate + H2O (R00658, EC 4.2.1.11). Catalysed by enolase 1/2/3: eno (BTG_23060).
- (3S)-3-Hydroxyadipyl-CoA <=> 3-Oxoadipyl-CoA. (3S)-3-Hydroxyadipyl-CoA + NAD+ <=> 3-Oxoadipyl-CoA + NADH + H+ (R06941, EC 1.1.1.157). Catalysed by 3-hydroxybutyryl-CoA dehydrogenase: BTG_21660.
- 3-Oxoadipyl-CoA <=> Succinyl-CoA. Succinyl-CoA + Acetyl-CoA <=> CoA + 3-Oxoadipyl-CoA (R00829, EC 2.3.1.16). Catalysed by acetyl-CoA acyltransferase: BTG_23575.
- Acetate <=> Acetyl-CoA. ATP + Acetate + CoA <=> AMP + Diphosphate + Acetyl-CoA (R00235, EC 6.2.1.1). Catalysed by acetyl-CoA synthetase: BTG_06990, BTG_25550, BTG_25635.
- Formate + Tetrahydrofolate <=> 10-Formyltetrahydrofolate. Tetrahydrofolate + Formate + ATP <=> ADP + Orthophosphate + 10-Formyltetrahydrofolate (R00943, EC 6.3.4.3). Catalysed by formate--tetrahydrofolate ligase: BTG_09380.
- 10-Formyltetrahydrofolate <=> 5,10-Methenyltetrahydrofolate. 5,10-Methenyltetrahydrofolate + H2O <=> 10-Formyltetrahydrofolate + H+ (R01655, EC 3.5.4.9). Catalysed by methylenetetrahydrofolate dehydrogenase (NADP+) / methenyltetrahydrofolate cyclohydrolase: BTG_28490.
- 5,10-Methenyltetrahydrofolate <=> 5,10-Methylenetetrahydrofolate. 5,10-Methylenetetrahydrofolate + NADP+ <=> 5,10-Methenyltetrahydrofolate + NADPH (R01220, EC 1.5.1.5). Catalysed by methylenetetrahydrofolate dehydrogenase (NADP+) / methenyltetrahydrofolate cyclohydrolase: BTG_28490.
- 5,10-Methylenetetrahydrofolate <=> 5-Methyltetrahydrofolate. 5-Methyltetrahydrofolate + NAD+ <=> 5,10-Methylenetetrahydrofolate + NADH + H+ (R07168, EC 1.5.1.54). Catalysed by methionine synthase / methylenetetrahydrofolate reductase (NADH): BTG_27860.
- (2R)-3-Sulfolactate <=> 3-Sulfopyruvate. (2R)-3-Sulfolactate + NAD+ <=> 3-Sulfopyruvate + NADH + H+ (R07136, EC 1.1.1.37). Catalysed by malate dehydrogenase: BTG_25900.
- L-Aspartate <=> 4-Phospho-L-aspartate. ATP + L-Aspartate <=> ADP + 4-Phospho-L-aspartate (R00480, EC 2.7.2.4). Catalysed by aspartate kinase: BTG_00250, BTG_11685.
- 4-Phospho-L-aspartate <=> L-Aspartate 4-semialdehyde. L-Aspartate 4-semialdehyde + Orthophosphate + NADP+ <=> 4-Phospho-L-aspartate + NADPH + H+ (R02291, EC 1.2.1.11). Catalysed by aspartate-semialdehyde dehydrogenase: BTG_00245, BTG_08050.
- 2-Dehydro-3-deoxy-D-gluconate <=> 2-Dehydro-3-deoxy-6-phospho-D-gluconate. ATP + 2-Dehydro-3-deoxy-D-gluconate <=> ADP + 2-Dehydro-3-deoxy-6-phospho-D-gluconate (R01541, EC 2.7.1.45). Catalysed by 2-dehydro-3-deoxygluconokinase: BTG_24575.
- 3-Oxopropanoate <=> Acetyl-CoA. 3-Oxopropanoate + CoA + NAD+ <=> Acetyl-CoA + CO2 + NADH + H+ (R00705, EC 1.2.1.18, 1.2.1.27). Catalysed by malonate-semialdehyde dehydrogenase (acetylating) / methylmalonate-semialdehyde dehydrogenase: BTG_08375.
- 3-Oxopropanoate <=> Acetyl-CoA. 3-Oxopropanoate + CoA + NADP+ <=> Acetyl-CoA + CO2 + NADPH + H+ (R00706, EC 1.2.1.18). Catalysed by malonate-semialdehyde dehydrogenase (acetylating) / methylmalonate-semialdehyde dehydrogenase: BTG_08375.
- Glycerone <=> Glycerone phosphate. ATP + Glycerone <=> ADP + Glycerone phosphate (R01011, EC 2.7.1.29). Catalysed by triose/dihydroxyacetone kinase / FAD-AMP lyase (cyclizing): BTG_16090.
- D-Fructose 6-phosphate <=> D-Fructose 1,6-bisphosphate. ATP + D-Fructose 6-phosphate <=> ADP + D-Fructose 1,6-bisphosphate (R00756, EC 2.7.1.11). Catalysed by 6-phosphofructokinase 1: BTG_25865.
- Oxaloacetate <=> Phosphoenolpyruvate. ATP + Oxaloacetate <=> ADP + Phosphoenolpyruvate + CO2 (R00341, EC 4.1.1.49). Catalysed by phosphoenolpyruvate carboxykinase (ATP): BTG_25040.
- Nitrate <=> Nitrite. Nitrate + Hydroquinone <=> Nitrite + Quinone + H2O (R09497, EC 1.7.5.1). Catalysed by nitrate reductase / nitrite oxidoreductase, alpha subunit: narG; nitrate reductase / nitrite oxidoreductase, beta subunit: narH; nitrate reductase gamma subunit: BTG_09280.
- Thiosulfate <=> Tetrathionate. 2 Thiosulfate + Decylubiquinone <=> Tetrathionate + Decylubiquinol (R07177, EC 1.8.5.2). Catalysed by thiosulfate dehydrogenase (quinone) large subunit: BTG_20095, BTG_27335.
- Acetaldehyde <=> Acetate. Acetaldehyde + NAD+ + H2O <=> Acetate + NADH + H+ (R00710, EC 1.2.1.3). Catalysed by aldehyde dehydrogenase (NAD+): BTG_01610, BTG_05180, BTG_14315.
- Glycolate <=> Glyoxylate. Glycolate + NADP+ <=> Glyoxylate + NADPH + H+ (R00465, EC 1.1.1.79). Catalysed by glyoxylate/hydroxypyruvate/2-ketogluconate reductase: BTG_24370.
- Glycolate <=> Glyoxylate. Glycolate + Oxygen <=> Glyoxylate + Hydrogen peroxide (R00475, EC 1.1.3.15). Catalysed by glycolate dehydrogenase FAD-linked subunit: BTG_14255; glycolate dehydrogenase iron-sulfur subunit: BTG_14260.
- Glycolate <=> Glyoxylate. Glycolate + Acceptor <=> Glyoxylate + Reduced acceptor (R00476, EC 1.1.99.14). Catalysed by glycolate dehydrogenase FAD-linked subunit: BTG_14255; glycolate dehydrogenase iron-sulfur subunit: BTG_14260.
- Succinate <=> Succinyl-CoA. Succinyl-CoA + Acetate <=> Acetyl-CoA + Succinate (R10343, EC 2.8.3.18). Catalysed by succinyl-CoA:acetate CoA-transferase: BTG_11470.
- (S)-Malate <=> Glyoxylate. (S)-Malate + CoA <=> Acetyl-CoA + H2O + Glyoxylate (R00472, EC 2.3.3.9). Catalysed by malate synthase: BTG_15385.
- Pyruvate <=> Phosphoenolpyruvate. ATP + Pyruvate <=> ADP + Phosphoenolpyruvate (R00200, EC 2.7.1.40). Catalysed by pyruvate kinase: BTG_02855, BTG_25870.
- Phosphonoacetaldehyde <=> Acetaldehyde. Phosphonoacetaldehyde + H2O <=> Acetaldehyde + Orthophosphate (R00747, EC 3.11.1.1). Catalysed by phosphonoacetaldehyde hydrolase: BTG_14115.
